# Cardiolipin Biosynthesis CL(20:0/20:3(5Z,8Z,11Z)/20:4(5Z,8Z,11Z,14Z)/20:4(5Z,8Z,11Z,14Z)) (SMP0086632, PW087651)

Organism: Caenorhabditis elegans
Category: Metabolite Pathway / Metabolic

## Description
Cardiolipin (CL) is an important component of the inner mitochondrial membrane where it constitutes about 20% of the total lipid composition. It is essential for the optimal function of numerous enzymes that are involved in mitochondrial energy metabolism (Wikipedia). Cardiolipin biosynthesis occurs mainly in the mitochondria, but there also exists an alternative synthesis route for CDP-diacylglycerol that takes place in the endoplasmic reticulum. This second route may supplement this pathway. All membrane-localized enzymes are coloured dark green in the image. First, dihydroxyacetone phosphate (or glycerone phosphate) from glycolysis is used by the cytosolic enzyme glycerol-3-phosphate dehydrogenase [NAD(+)] to synthesize sn-glycerol 3-phosphate. Second, the mitochondrial outer membrane enzyme glycerol-3-phosphate acyltransferase esterifies an acyl-group to the sn-1 position of sn-glycerol 3-phosphate to form 1-acyl-sn-glycerol 3-phosphate (lysophosphatidic acid or LPA). Third, the enzyme 1-acyl-sn-glycerol-3-phosphate acyltransferase converts LPA into phosphatidic acid (PA or 1,2-diacyl-sn-glycerol 3-phosphate) by esterifying an acyl-group to the sn-2 position of the glycerol backbone. PA is then transferred to the inner mitochondrial membrane to continue cardiolipin synthesis. Fourth, magnesium-dependent phosphatidate cytidylyltransferase catalyzes the conversion of PA into CDP-diacylglycerol. Fifth, CDP-diacylglycerol--glycerol-3-phosphate 3-phosphatidyltransferase synthesizes phosphatidylglycerophosphate (PGP). Sixth, phosphatidylglycerophosphatase and protein-tyrosine phosphatase dephosphorylates PGP to form phosphatidylglycerol (PG). Last, cardiolipin synthase catalyzes the synthesis of cardiolipin by transferring a phosphatidyl group from a second CDP-diacylglycerol to PG.

## Reactions
1. NADH + Dihydroxyacetone phosphate + Hydrogen Ion => NAD + Glycerol 3-phosphate; enzyme: Glycerol-3-phosphate dehydrogenase [NAD(+)], cytoplasmic (gpdh-2)
2. Eicosanoyl-CoA + Glycerol 3-phosphate => Coenzyme A + LPA(20:0/0:0); enzyme: Probable glycerol-3-phosphate acyltransferase, mitochondrial (acl-6)
3. LPA(20:0/0:0) + Meadoyl-CoA => Coenzyme A + PA(20:0/20:3(5Z,8Z,11Z)); enzyme: Putative 1-acyl-sn-glycerol-3-phosphate acyltransferase acl-1 (acl-1)
4. Transport: PA(20:0/20:3(5Z,8Z,11Z)) [Mitochondrial Outer Membrane] => PA(20:0/20:3(5Z,8Z,11Z)) [Mitochondrial Inner Membrane]
5. PA(20:0/20:3(5Z,8Z,11Z)) + Cytidine triphosphate => Pyrophosphate + CDP-DG(20:0/20:3(5Z,8Z,11Z)); enzyme: Phosphatidate cytidylyltransferase (cdgs-1); EC 2.7.7.41
6. Glycerol 3-phosphate + CDP-DG(20:0/20:3(5Z,8Z,11Z)) => Cytidine monophosphate + PGP(20:0/20:3(5Z,8Z,11Z)); enzyme: CDP-diacylglycerol--glycerol-3-phosphate 3-phosphatidyltransferase (pgs-1); EC 2.7.8.5
7. PGP(20:0/20:3(5Z,8Z,11Z)) + Water => PG(20:0/20:3(5Z,8Z,11Z)) + Phosphate; enzyme: Uncharacterized protein (F13D11.3)
8. CDP-DG(20:4(5Z,8Z,11Z,14Z)/20:4(5Z,8Z,11Z,14Z)) + PG(20:0/20:3(5Z,8Z,11Z)) => Cytidine monophosphate + CL(20:0/20:3(5Z,8Z,11Z)/20:4(5Z,8Z,11Z,14Z)/20:4(5Z,8Z,11Z,14Z)); enzyme: Probable cardiolipin synthase (CMP-forming) (crls-1)

## Linked pathways
Glycolysis via Dihydroxyacetone phosphate

## Proteins
Probable glycerol-3-phosphate dehydrogenase 2 (gpdh-2, P34517); Probable cardiolipin synthase (CMP-forming) (crls-1, O01916); Uncharacterized protein (F13D11.3, Q19388); CDP-diacylglycerol--glycerol-3-phosphate 3-phosphatidyltransferase (pgs-1, Q9BL79); Phosphatidate cytidylyltransferase (cdgs-1, P53439); Putative 1-acyl-sn-glycerol-3-phosphate acyltransferase acl-1 (acl-1, Q93841); Probable glycerol-3-phosphate acyltransferase, mitochondrial (acl-6, Q22949)

## Metabolites
CDP-DG(20:0/20:3(5Z,8Z,11Z)); CDP-DG(20:4(5Z,8Z,11Z,14Z)/20:4(5Z,8Z,11Z,14Z)); CL(20:0/20:3(5Z,8Z,11Z)/20:4(5Z,8Z,11Z,14Z)/20:4(5Z,8Z,11Z,14Z)); Coenzyme A; Cytidine monophosphate; Cytidine triphosphate; Dihydroxyacetone phosphate; Eicosanoyl-CoA; Glycerol 3-phosphate; Hydrogen Ion; LPA(20:0/0:0); Meadoyl-CoA; NAD; NADH; PA(20:0/20:3(5Z,8Z,11Z)); PG(20:0/20:3(5Z,8Z,11Z)); PGP(20:0/20:3(5Z,8Z,11Z)); Phosphate; Pyrophosphate; Water

## References
PMID 22409430, PMID 28978773, PMID 26121959, PMID 7906398, PMID 9851916, PMID 24449268